Pyruvate metabolism in an organism that the file does not name
Subsystem of Clostridium_sp_SS2_1 (ChildrenGutMicrobialGEMs), a genome-scale metabolic model of an organism that the file does not name. It holds 7 reactions.

1. S Lactoylglutathione methylglyoxal lyase isomerizing (rxn01834), EC 4.4.1.5
   (R)-S-Lactoylglutathione <=> GSH + 2-Oxopropanal  (cytosol)

2. Acetyl-CoA:formate C-acetyltransferase (rxn00157), EC 2.3.1.54
   Acetyl-CoA + Formate <=> CoA + Pyruvate  (cytosol)

3. (S)-Lactate:ferricytochrome-c 2-oxidoreductase (rxn00145), EC 1.1.2.3
   L-Lactate + 2 Cytochrome c3+ <=> 2 H+ + Pyruvate + 2 Cytochrome c2+  (cytosol)

4. ATP:pyruvate,orthophosphate phosphotransferase (rxn00151), EC 2.7.9.1
   H+ + ATP + Phosphate + Pyruvate <=> PPi + Phosphoenolpyruvate + AMP  (cytosol)

5. S-(2-Hydroxyacyl)glutathione hydrolase (rxn01274), EC 3.1.2.6
   H2O + (R)-S-Lactoylglutathione => H+ + GSH + D-Lactate  (cytosol)

6. Acetyl phosphate phosphohydrolase (rxn00227), EC 3.6.1.7
   Acetylphosphate + H2O => 2 H+ + Acetate + Phosphate  (cytosol)

7. (S)-Malate:NADP+ oxidoreductase(oxaloacetate-decarboxylating) (rxn00159), EC 1.1.1.38
   NAD + L-Malate => CO2 + NADH + Pyruvate  (cytosol)